SRR9206143.asm1 (Gibbons-Lab/2021_microbiome_course_data): Aromatic Compounds Degradation, Toluene Pathway
Organism: an organism or community that the file does not name
9 reactions and 1 gene.
The model file names no subsystems; reactions are grouped by the subsystem or pathway that their identifiers have in BiGG, VMH, KEGG or MetaCyc, so a group may be only a fragment of its pathway.

1. Toluene monooxygenase  pWW0 (PXMO), EC 1.14.13.-
   H+ + NADH + O2 + P-methyltoluene → 4-methylbenzyl alcohol + H2O + NAD+  (cytosol)
   KEGG R05288; MetaNetX MNXR103354

2. Benzyl alcohol dehydrogenase (4MBZALDH), EC 1.1.1.21, 1.1.1.90
   4-methylbenzyl alcohol + NAD+ → P-methylbenzaldehyde + H+ + NADH  (cytosol)
   KEGG R05282; MetaNetX MNXR95030

3. Benzaldehyde dehydrogenase (4MBZDH), EC 1.2.1.28, 1.2.1.3, 1.2.1.7
   P-methylbenzaldehyde + H2O + NAD+ → 2 H+ + NADH + P-toluate  (cytosol)
   MetaNetX MNXR95031

4. Benzoate 1 2 dioxygenase (PTOLDOX), EC 1.14.12.-, 1.14.12.10
   H+ + NADH + O2 + P-toluate → Cis-1,2-Dihydroxy-4-methylcyclohexa-3,5-diene-1-carboxylate + NAD+  (cytosol)
   KEGG R05290; MetaNetX MNXR103333

5. 1 2 dihydrodihydroxybenzoate dehydrogenase (DH4MCHCDH), EC 1.3.1.67
   Cis-1,2-Dihydroxy-4-methylcyclohexa-3,5-diene-1-carboxylate + NAD+ → 4-Methylcatechol + CO2 + NADH  (cytosol)
   Rhea 24228, 24229; KEGG R05292; MetaNetX MNXR97355

6. Catechol 2 3 dioxygenase (4MCAT23DOX), EC 1.13.11.2
   4-Methylcatechol + O2 → H+ + 2-Hydroxy-5-methyl-cis,cis-muconic semialdehyde  (cytosol)
   KEGG R05295; MetaNetX MNXR95032

7. 2 hydroxymuconic semi aldehyde  p xylene (HMSH2), EC 3.7.1.9
   H2O + 2-Hydroxy-5-methyl-cis,cis-muconic semialdehyde → 2-Hydroxy-cis-hex-2,4-dienoate + Formate + H+  (cytosol)
   KEGG R05865; MetaNetX MNXR138520

8. 2 oxopent 4 enoate hydratase p xylene (OP4ENH2), EC 4.2.1.132, 4.2.1.80
   2-Hydroxy-cis-hex-2,4-dienoate + H2O → 4-Hydroxy-2-oxohexanoic acid  (cytosol)
   KEGG R05864; MetaNetX MNXR138673

9. 4-hydroxy-2-oxopentanoate aldolase(p-xylene) (HOPNTAL2), EC 4.1.2.n4, 4.1.3.39, 4.1.3.43
   4-Hydroxy-2-oxohexanoic acid → Propanal + Pyruvate  (cytosol)
   Genes: k141_110_61
   KEGG R05298; MetaNetX MNXR100680